# Phosphatidylcholine Biosynthesis PC(20:1(11Z)/20:3(8Z,11Z,14Z)) (SMP0070284, PW071300)

Organism: Mus musculus
Category: Metabolic

## Description
Phosphatidylcholines (PC) are a class of phospholipids that incorporate a phosphocholine headgroup into a diacylglycerol backbone. They are the most abundant phospholipid in eukaryotic cell membranes and has both structural and signalling roles. In eukaryotes, there exist two phosphatidylcholine biosynthesis pathways: the Kennedy pathway and the methylation pathway. The Kennedy pathway begins with the direct phosphorylation of free choline into phosphocholine followed by conversion into CDP-choline and subsequently phosphatidylcholine. It is the major synthesis route in animals. The methylation pathway involves the 3 successive methylations of phosphatidylethanolamine to form phosphatidylcholine. The first reaction of the Kennedy pathway involves the cytosol-localized enzyme choline/ethanolamine kinase catalyzing the conversion of choline into phosphocholine. Second, choline-phosphate cytidylyltransferase, localized to the endoplasmic reticulum membrane, catalyzes the conversion of phosphocholine to CDP-choline. Last, choline/ethanolaminephosphotransferase catalyzes phosphatidylcholine biosynthesis from CDP-choline. It requires either magnesium or manganese ions as cofactors. A parallel Kennedy pathway forms phosphatidylethanolamine from ethanolamine - the only difference being a different enzyme, ethanolamine-phosphate cytidylyltransferase, catalyzing the second step. Phosphatidylethanolamine is also synthesized from phosphatidylserine in the mitochondrial membrane by phosphatidylserine decarboxylase. Phosphatidylethanolamine funnels into the methylation pathway in which phosphatidylethanolamine N-methyltransferase (PEMT) then catalyzes three sequential N-methylation steps to convert phosphatidylethanolamine to phosphatidylcholine. PEMT uses S-adenosyl-L-methionine as a methyl donor.

## Steps
1. PS(20:1(11Z)/20:3(8Z,11Z,14Z)) => PE(20:1(11Z)/20:3(8Z,11Z,14Z)) + Carbon dioxide; enzyme: Phosphatidylserine decarboxylase proenzyme, mitochondrial (Pisd)
2. Transport: PE(20:1(11Z)/20:3(8Z,11Z,14Z)) [Mitochondrial Inner Membrane] => PE(20:1(11Z)/20:3(8Z,11Z,14Z)) [Mitochondrial membrane]
3. Transport: PE(20:1(11Z)/20:3(8Z,11Z,14Z)) [Endoplasmic Reticulum Membrane] => PE(20:1(11Z)/20:3(8Z,11Z,14Z)) [Mitochondrial membrane]
4. PE(20:1(11Z)/20:3(8Z,11Z,14Z)) + S-Adenosylmethionine => S-Adenosylhomocysteine + PE-NMe(20:1(11Z)/20:3(8Z,11Z,14Z)); enzyme: Phosphatidylethanolamine N-methyltransferase (Pemt)
5. PE-NMe(20:1(11Z)/20:3(8Z,11Z,14Z)) + S-Adenosylmethionine => S-Adenosylhomocysteine + PE-NMe2(20:1(11Z)/20:3(8Z,11Z,14Z)); enzyme: Phosphatidylethanolamine N-methyltransferase (Pemt); EC 2.1.1.71
6. PE-NMe2(20:1(11Z)/20:3(8Z,11Z,14Z)) + S-Adenosylmethionine => S-Adenosylhomocysteine + PC(20:1(11Z)/20:3(8Z,11Z,14Z)); enzyme: Phosphatidylethanolamine N-methyltransferase (Pemt); EC 2.1.1.71
7. Transport: PC(20:1(11Z)/20:3(8Z,11Z,14Z)) [Endoplasmic Reticulum Membrane] => PC(20:1(11Z)/20:3(8Z,11Z,14Z)) [Mitochondrial membrane]
8. Ethanolamine + Adenosine triphosphate => Adenosine diphosphate + Hydrogen Ion + O-Phosphoethanolamine; enzyme: Choline kinase alpha (Chka); EC 2.7.1.82
9. Cytidine triphosphate + O-Phosphoethanolamine => CDP-Ethanolamine + Pyrophosphate; enzyme: Ethanolamine-phosphate cytidylyltransferase (Pcyt2); EC 2.7.7.14
10. CDP-Ethanolamine + DG(20:1(11Z)/20:3(8Z,11Z,14Z)/0:0) => Cytidine monophosphate + PE(20:1(11Z)/20:3(8Z,11Z,14Z)); enzyme: Choline/ethanolaminephosphotransferase 1 (Cept1)
11. Choline + Adenosine triphosphate => Adenosine diphosphate + Phosphorylcholine; enzyme: Choline kinase alpha (Chka)
12. Cytidine triphosphate + Phosphorylcholine => CDP-Choline + Pyrophosphate; enzyme: Choline-phosphate cytidylyltransferase A (Pcyt1a); EC 2.7.7.15
13. DG(20:1(11Z)/20:3(8Z,11Z,14Z)/0:0) + CDP-Choline => Cytidine monophosphate + Hydrogen Ion + PC(20:1(11Z)/20:3(8Z,11Z,14Z)); enzyme: Choline/ethanolaminephosphotransferase 1 (Cept1)

## Proteins
Choline-phosphate cytidylyltransferase A (Pcyt1a, P49586); Ethanolamine-phosphate cytidylyltransferase (Pcyt2, Q922E4); Choline kinase alpha (Chka, O54804); Choline/ethanolaminephosphotransferase 1 (Cept1, Q8BGS7); Phosphatidylethanolamine N-methyltransferase (Pemt, Q61907); Phosphatidylserine decarboxylase proenzyme, mitochondrial (Pisd, Q8BSF4)

## Metabolites
Adenosine diphosphate; Adenosine triphosphate; CDP-Choline; CDP-Ethanolamine; Carbon dioxide; Choline; Cytidine monophosphate; Cytidine triphosphate; DG(20:1(11Z)/20:3(8Z,11Z,14Z)/0:0); Ethanolamine; Hydrogen Ion; O-Phosphoethanolamine; PC(20:1(11Z)/20:3(8Z,11Z,14Z)); PE(20:1(11Z)/20:3(8Z,11Z,14Z)); PE-NMe(20:1(11Z)/20:3(8Z,11Z,14Z)); PE-NMe2(20:1(11Z)/20:3(8Z,11Z,14Z)); PS(20:1(11Z)/20:3(8Z,11Z,14Z)); Phosphorylcholine; Pyrophosphate; S-Adenosylhomocysteine; S-Adenosylmethionine